SPHINGOLIPID METABOLISM in an organism or community that the file does not name
Subsystem of reduced_model_S39 (LewisLabUCSD/iCHO3K), a genome-scale metabolic model of an organism or community that the file does not name. It holds 62 reactions and 108 genes.

1. Lactosylceramide 4-alpha-galactosyltransferase (A4GALTc)
   galactosyl glucosyl ceramide + udpgalactose -> H+ + udp c9h11n2o12p2 + trihexosyl ceramide  (cytosol)
   Genes: A4galt

2. Alkaline Ceramidase 3 (Acer3) (ACER31r)
   h2o + phytoceramide -> r total + phytosphingosine  (endoplasmic reticulum)
   Genes: Acer3

3. Arylsulfatase A (ARSA)
   h2o + sulfatide galactocerebroside -> H+ + sulfate + d-galactosyl-n-acylsphingosine  (lysosome)
   Genes: Arsa

4. Galactocerebrosidase (GALC)
   h2o + d-galactosyl-n-acylsphingosine -> d-galactose + n-acylsphingosine  (lysosome)
   Genes: Galc

5. N-acylsphingosine amidohydrolase (ASAH1)
   h2o + n-acylsphingosine -> rtotal c + sphingosine cytosol  (lysosome)
   Genes: Asah1

6. UDP-GlcNac:Betagal Beta-1, 3-N-Acetylglucosaminyltransferase 3, Golgi Apparatus (B3GNT39g)
   udpgalactose + d-glucosyl-n-acylsphingosine -> H+ + udp c9h11n2o12p2 + galactosyl glucosyl ceramide  (Golgi apparatus)
   Genes: B3gnt3

7. Lactosylceramide 4-alpha-galactosyltransferase (A4GALTg)
   udpgalactose + galactosyl glucosyl ceramide -> H+ + udp c9h11n2o12p2 + trihexosyl ceramide  (Golgi apparatus)
   Genes: A4galt

8. Beta-1,3-galactosyltransferase 3 (B3GALT3g)
   udp-n-acetyl-d-galactosamine + trihexosyl ceramide -> H+ + udp c9h11n2o12p2 + globoside  (Golgi apparatus)
   Genes: B3galnt1

9. Beta-1,3-galactosyltransferase 5 (B3GALT5g)
   udpgalactose + globoside -> H+ + udp c9h11n2o12p2 + galactosylgloboside  (Golgi apparatus)
   Genes: B3galt5

10. UDP-GlcNAc:betaGal beta-1,3-N-acetylglucosaminyltransferase 3, Golgi apparatus (B3GNT34g)
   udp-n-acetyl-d-glucosamine + galactosylgloboside -> H+ + udp c9h11n2o12p2 + glcnac-gal globoside  (Golgi apparatus)
   Genes: Gcnt3 or LOC100760161 or LOC100764057

11. UDP-GlcNAc:betaGal beta-1,3-N-acetylglucosaminyltransferase 3, Golgi apparatus (B3GNT35g)
   udpgalactose + glcnac-gal globoside -> H+ + udp c9h11n2o12p2 + gal-glcnac-gal globoside  (Golgi apparatus)
   Genes: B4galt1 or B4galt2 or B4galt3 or B4galt4

12. globoside alpha-1,3-N-acetylgalactosaminyltransferase 1 (GBGT1)
   udp-n-acetyl-d-galactosamine + globoside -> H+ + udp c9h11n2o12p2 + alpha galnac globoside  (Golgi apparatus)
   Genes: Gbgt1

13. Lactosylceramide alpha-2,3-sialyltransferase, Golgi apparatus (SIAT9g)
   galactosyl glucosyl ceramide + cmp-n-acetylneuraminate -> H+ + cmp c9h12n3o8p + alpha-n-acetylneuraminosyl-(2->3)-beta-d-galactosyl-(1->4)-beta-d-glucosylceramide(1-); gm3  (Golgi apparatus)
   Genes: St3gal5

14. GapFill-R04583
   cmp-n-acetylneuraminate + alpha-n-acetylneuraminosyl-(2->3)-beta-d-galactosyl-(1->4)-beta-d-glucosylceramide(1-); gm3 <-> H+ + cmp c9h12n3o8p + gd3  (Golgi apparatus)
   Genes: St8sia1

15. Ganglioside O-acetylation (GAO1g)
   acetyl-coa + gd3 -> CoA + 9-o-acetylated gd3  (Golgi apparatus)
   Genes: Slc33a1

16. Beta-galactoside alpha-2,3-sialyltransferase (ST8SIA51g)
   cmp-n-acetylneuraminate + gd3 -> H+ + cmp c9h12n3o8p + gt3  (Golgi apparatus)
   Genes: St8sia5

17. Ganglioside O-acetylation (GAO2g)
   acetyl-coa + gt3 -> CoA + 9-o-acetylated gt3  (Golgi apparatus)
   Genes: Slc33a1

18. Beta-Galactosidase, Lysosomal (BGAL3l)
   h2o + gd1b -> d-galactose + gd2  (lysosome)
   Genes: Glb1

19. Hexosaminidase A, Lysosomal (HEXA2l)
   h2o + gd2 -> n-acetyl-d-galactosamine + gd3  (lysosome)
   Genes: (Hexa and LOC100756663) or LOC100756951 or LOC100766960

20. Galactosylceramide sulfotransferase (GAL3ST12), EC 2.8.2.11
   digalactosylceramide + 3'-phosphoadenosine 5'-phosphosulfate; (2r,3s,4r,5r)-5-(6-amino-9h-purin-9-yl)-4-hydroxy-2-({[(sulfonatooxy)phosphinato]oxy}methyl)oxolan-3-yl phosphate -> H+ + adenosine 3',5'-bismonophosphate + digalactosylceramidesulfate  (Golgi apparatus)
   Genes: Gal3st1 or Gal3st2

21. Ganglioside O-acetylation (GAO1)
   acetyl-coa + gd3 -> CoA + 9-o-acetylated gd3  (cytosol)
   Genes: Slc33a1

22. Ganglioside O-acetylation (GAO2)
   acetyl-coa + gt3 -> CoA + 9-o-acetylated gt3  (cytosol)
   Genes: Slc33a1

23. galactosidase, alpha (GLAl)
   h2o + digalactosylceramide -> d-galactose + d-galactosyl-n-acylsphingosine  (lysosome)
   Genes: Gla

24. N-acetylgalactosaminidase, alpha- (NAGAly)
   H+ + udp c9h11n2o12p2 + alpha galnac globoside -> udp-n-acetyl-d-galactosamine + globoside  (lysosome)
   Genes: Naga

25. Sialidase, Lysosomal (Neu1) (NEU11l)
   h2o + alpha-n-acetylneuraminosyl-(2->3)-beta-d-galactosyl-(1->4)-beta-d-glucosylceramide(1-); gm3 -> n-acetylneuraminate + galactosyl glucosyl ceramide  (lysosome)
   Genes: Glb1 and Neu1 and Ctsa and Galns

26. Beta-galactosidase (GLB1)
   h2o + galactosyl glucosyl ceramide -> d-galactose + d-glucosyl-n-acylsphingosine  (lysosome)
   Genes: (Galns and Glb1 and Ctsa) or (Glb1 and Ctsa)

27. Glucosylceramidase (GBAl)
   h2o + d-glucosyl-n-acylsphingosine -> d-glucose + n-acylsphingosine  (lysosome)
   Genes: Gba1

28. Sialidase, Cytosol (Neu2) (NEU23)
   h2o + gt1b -> n-acetylneuraminate + gd1b  (cytosol)
   Genes: Neu2

29. Sialidase, Cytosol (Neu2) (NEU24)
   h2o + ganglioside gm1 -> n-acetylneuraminate + gibberellin a1(1-)  (cytosol)
   Genes: Neu2

30. Sialidase, Plasma Membrane (Neu3) (NEU32e)
   h2o + n-acetylneuraminosyl-d-galactosyl-n-acetyl-d-galactosaminyl-(n-acetylneuraminosyl)-d-galactosyl-d-glucosylceramide dianion -> ganglioside gm1 + n-acetylneuraminate  (extracellular space)
   Genes: Neu3

31. Sialidase, Plasma Membrane (Neu3) (NEU37e)
   h2o + gd2 -> n-acetyl-beta-d-galactosaminyl-(1->4)-[alpha-n-acetylneuraminosyl-(2->3)]-beta-d-galactosyl-beta-d-glucosyl-(1<->1)-ceramide anion + n-acetylneuraminate  (extracellular space)
   Genes: Neu3

32. Hexosaminidase A, Plasma Membrane (HEXA3e)
   h2o + n-acetyl-beta-d-galactosaminyl-(1->4)-[alpha-n-acetylneuraminosyl-(2->3)]-beta-d-galactosyl-beta-d-glucosyl-(1<->1)-ceramide anion -> n-acetyl-d-galactosamine + alpha-n-acetylneuraminosyl-(2->3)-beta-d-galactosyl-(1->4)-beta-d-glucosylceramide(1-); gm3  (extracellular space)
   Genes: (Hexa and LOC100756663) or LOC100756951 or (LOC100766960 and Gm2a)

33. Sialidase, Plasma Membrane (Neu3) (NEU31e)
   h2o + alpha-n-acetylneuraminosyl-(2->3)-beta-d-galactosyl-(1->4)-beta-d-glucosylceramide(1-); gm3 -> galactosyl glucosyl ceramide + n-acetylneuraminate  (extracellular space)
   Genes: Neu3

34. Beta-Galactosidase, Plasma Membrane (BGAL1e)
   h2o + galactosyl glucosyl ceramide -> d-galactose + d-glucosyl-n-acylsphingosine  (extracellular space)
   Genes: Glb1

35. Alpha-N-Acetylneuraminate Alpha-2, 8-Sialyltransferase (ST8SIA13e)
   alpha-n-acetylneuraminosyl-(2->3)-beta-d-galactosyl-(1->4)-beta-d-glucosylceramide(1-); gm3 + cytidine-5'-monophosphate-n-acetyl-beta-neuraminate -> H+ + cmp c9h12n3o8p + gd3  (extracellular space)
   Genes: St8sia4

36. Sialidase, Plasma Membrane (Neu3) (NEU35e)
   h2o + gd3 -> alpha-n-acetylneuraminosyl-(2->3)-beta-d-galactosyl-(1->4)-beta-d-glucosylceramide(1-); gm3 + n-acetylneuraminate  (extracellular space)
   Genes: Neu3

37. Sialidase, Nucleus (Neu3 Or Neu1) (NEU38n)
   h2o + n-acetylneuraminosyl-d-galactosyl-n-acetyl-d-galactosaminyl-(n-acetylneuraminosyl)-d-galactosyl-d-glucosylceramide dianion -> n-acetylneuraminate + ganglioside gm1  (nucleus)
   Genes: Neu3 or Neu1

38. Sialidase, Plasma Membrane (Neu3) (NEU39e)
   h2o + gm1b -> n-acetylneuraminate + gibberellin a1(1-)  (extracellular space)
   Genes: Neu3

39. serine C-palmitoyltransferase (SERPT), EC 2.3.1.50
   H+ + l-serine + palmitoyl-coa (n-c16:0coa) -> co2 + CoA + 3 dehydrosphinganine c18h38no2  (cytosol)
   Genes: (Sptlc1 and Sptlc2) or (Sptlc1 and Sptlc3)

40. 3-Dehydrosphinganine reductase (3DSPHR), EC 1.1.1.102
   H+ + NADPH + 3 dehydrosphinganine c18h38no2 -> NADP+ + sphinganine c18h40no2  (cytosol)
   Genes: Kdsr

41. Sphingosine N-Acyltransferase (HMR_0750)
   sphinganine c18h40no2 + rtotal2coa c -> H+ + CoA + dihydroceramide  (cytosol)
   Genes: Cers4 or Cers5 or Cers2 or Cers3 or Cers6 or Cers1

42. Sphingolipid C-4 Hydroxylase (Des2) (DES21)
   H+ + o2 + NADPH + dihydroceramide -> h2o + NADP+ + phytoceramide  (cytosol)
   Genes: Degs2

43. HMR_0715
   H+ + o2 + NADPH + dihydroceramide -> h2o + NADP+ + phytoceramide-pool  (cytosol)
   Genes: Degs2

44. Phytoceramide Amidohydrolase (HMR_0716)
   H+ + h2o + phytoceramide-pool -> r total 2 position + phytosphingosine  (cytosol)
   Genes: Acer3 or Asah1 or Acer1 or Acer2 or Asah2

45. Ceramidase (HMR_0753)
   H+ + h2o + dihydroceramide <-> sphinganine c18h40no2 + r total 2 position  (cytosol)
   Genes: Acer3 or Asah1 or Acer1 or Acer2 or Asah2

46. sphingolipid long chain base kinase (sphinganine) (SLCBK1), EC 2.7.1.91
   atp c10h12n5o13p3 + sphinganine c18h40no2 -> H+ + adp c10h12n5o10p2 + sphinganine 1 phosphate c18h39no5p  (cytosol)
   Genes: Sphk2 or Sphk1

47. 3-sn-phosphatidate phosphohydrolase Sphingolipid metabolism EC:3.1.3.4 (r0787)
   h2o + sphinganine 1 phosphate c18h39no5p -> phosphate + sphinganine c18h40no2  (cytosol)
   Genes: Sgpp1 or Sgpp2

48. Sphingosine Kinase 1 (SPHK11)
   atp c10h12n5o13p3 + phytosphingosine -> H+ + adp c10h12n5o10p2 + phytosphingosine-1-phosphate  (cytosol)
   Genes: Sphk1

49. RE2675 (RE2675C)
   H+ + NADH + o2 + dihydroceramide -> 2 h2o + NAD+ + n-acylsphingosine  (cytosol)
   Genes: Degs1

50. Ceramide kinase (CERK)
   atp c10h12n5o13p3 + n-acylsphingosine -> H+ + adp c10h12n5o10p2 + ceramide 1-phosphate(2-)  (cytosol)
   Genes: Cerk

51. Sphingosine N-Acyltransferase (HMR_0758)
   H+ + CoA + n-acylsphingosine -> sphingosine cytosol + rtotal2coa c  (cytosol)
   Genes: Cers4 or Cers5 or Cers2 or Cers3 or Cers6 or Cers1

52. sphingosine kinase 2 (SPHK21c), EC 2.7.1.91
   atp c10h12n5o13p3 + sphingosine cytosol -> H+ + adp c10h12n5o10p2 + sphingosine 1-phosphate  (cytosol)
   Genes: Sphk2 or Sphk1

53. sphinganine-1-phosphate palmitaldehyde-lyase (r0786)
   sphingosine 1-phosphate -> ethanolamine phosphate c2h7no4p + hexadecenal  (cytosol)
   Genes: Sgpl1

54. hexadecanal:NADP+ delta2-oxidoreductase (r1457)
   H+ + NADPH + hexadecenal -> NADP+ + hexadecanal c16h32o  (cytosol)

55. Sphingomyelin synthase (cho) (SMS)
   phosphatidylcholine + n-acylsphingosine -> Diacylglycerol + sphingomyelin betaine  (cytosol)
   Genes: Sgms1 or Sgms2

56. Sphingomyelin Phosphodiesterase (SMPDE)
   h2o + sphingomyelin betaine -> H+ + n-acylsphingosine + choline phosphate c5h13no4p  (cytosol)
   Genes: Smpd3 or Smpd2 or Smpd4 or Smpd1 or Enpp7

57. Ceramide Glucosyltransferase (UGCGc), EC 2.4.1.80
   udpglucose + n-acylsphingosine -> H+ + udp c9h11n2o12p2 + d-glucosyl-n-acylsphingosine  (cytosol)
   Genes: Ugcg

58. Sphingosine-1-phosphate lyase (SGPL12r)
   h2o + sphingosine 1-phosphate -> H+ + hexadecanoate (n-c16:0) + ethanolamine phosphate c2h7no4p  (endoplasmic reticulum)
   Genes: Sgpl1

59. sphingomyelin phosphodiesterase 3, neutral membrane (neutral sphingomyelinase II) (SMPD3l)
   h2o + sphingomyelin betaine -> H+ + choline phosphate c5h13no4p + n-acylsphingosine  (lysosome)
   Genes: Smpd1

60. Sphingomyelin Synthase 1 Or Sphingomyelin Synthase 2 (SMS1S2)
   n-acylsphingosine + phosphatidylcholine -> sphingomyelin betaine + Diacylglycerol  (Golgi apparatus)
   Genes: Sgms2 or Sgms1

61. Ceramide glucosyltransferase (UGCG)
   udpglucose + n-acylsphingosine -> H+ + udp c9h11n2o12p2 + d-glucosyl-n-acylsphingosine  (endoplasmic reticulum)
   Genes: Ugcg

62. HMR 0765 (HMR_0765)
   d-glucosyl-n-acylsphingosine + udpgalactose -> H+ + udp c9h11n2o12p2 + galactosyl glucosyl ceramide  (endoplasmic reticulum)
   Genes: Glt8d1 or B4galt7 or Pigv or Pigb or Pomgnt1 or B4galt1 or Uggt2 or Galntl5 or Galnt7 or B4galt2 or A4gnt or B4galt6 or Glt8d2 or B4galt4 or LOC100760777 or Stt3a or Uggt1 or B4galnt3 or Pigm or Ogt or Gbgt1 or B3gnt7 or B4galt5 or B4galt3 or B3galt2 or B3galnt2 or Poglut1 or Stt3b or B4galnt2 or Mgat5b or B3gnt2 or B3galt1 or Fut9 or Fut10 or B3gntl1 or B3gnt4 or B3gnt5 or B3gnt8 or B3gnt3 or Fut7 or B3galt5 or B3glct or Fut4 or Fut11 or B3gnt6 or LOC100761532 or Mgat4d or B3gnt9 or Alg1